De Novo Triacylglycerol Biosynthesis TG(18:1(11Z)/18:4(6Z,9Z,12Z,15Z)/22:6(4Z,7Z,10Z,13Z,16Z,19Z)) (SMP0066217, PW067227)

Organism: Mus musculus
Category: Metabolic

Summary
A triglyceride (TG, triacylglycerol, TAG, or triacylglyceride) is an ester derived from glycerol and three fatty acids. Triglycerides are the main constituents of body fat in humans and other animals, as well as vegetable fat. They are also present in the blood to enable the bidirectional transference of adipose fat and blood glucose from the liver, and are a major component of human skin oils (Wikipedia). De novo biosynthesis of triglycerides is also known as the phosphatidic acid pathway, and it is mainly associated with the liver and adipose tissue. All membrane-localized enzymes are coloured dark green in the image. First, dihydroxyacetone phosphate (or glycerone phosphate) from glycolysis is used by the cytosolic enzyme glycerol-3-phosphate dehydrogenase [NAD(+)] to synthesize sn-glycerol 3-phosphate. Second, the mitochondrial outer membrane enzyme glycerol-3-phosphate acyltransferase esterifies an acyl-group to the sn-1 position of sn-glycerol 3-phosphate to form 1-acyl-sn-glycerol 3-phosphate (lysophosphatidic acid or LPA). The next three steps are localized to the endoplasmic reticulum membrane. The enzyme 1-acyl-sn-glycerol-3-phosphate acyltransferase converts LPA into phosphatidic acid (1,2-diacyl-sn-glycerol 3-phosphate) by esterifying an acyl-group to the sn-2 position of the glycerol backbone. Next, magnesium-dependent phosphatidate phosphatase catalyzes the conversion of phosphatidic acid into diacylglycerol. Last, the enzyme diacylglycerol O-acyltransferase synthesizes triacylglycerol from diacylglycerol and a fatty acyl-CoA.

Steps
1. NADH + Dihydroxyacetone phosphate + Hydrogen Ion => NAD + Glycerol 3-phosphate; enzyme: Glycerol-3-phosphate dehydrogenase [NAD(+)], cytoplasmic (Gpd1)
2. Glycerol 3-phosphate + cis-Vaccenoyl-CoA => Coenzyme A + LPA(18:1(11Z)/0:0); enzyme: Glycerol-3-phosphate acyltransferase 1, mitochondrial (Gpam)
3. Transport: LPA(18:1(11Z)/0:0) [Mitochondrial Outer Membrane] => LPA(18:1(11Z)/0:0) [Endoplasmic Reticulum Membrane]
4. Stearidonoyl-CoA + LPA(18:1(11Z)/0:0) => Coenzyme A + PA(18:1(11Z)/18:4(6Z,9Z,12Z,15Z)); enzyme: 1-acyl-sn-glycerol-3-phosphate acyltransferase beta (Agpat2)
5. Water + PA(18:1(11Z)/18:4(6Z,9Z,12Z,15Z)) => DG(18:1(11Z)/18:4(6Z,9Z,12Z,15Z)/0:0) + Phosphate; enzyme: Phosphatidate phosphatase LPIN1 (Lpin1)
6. DG(18:1(11Z)/18:4(6Z,9Z,12Z,15Z)/0:0) + Docosahexaenoyl-CoA => Coenzyme A + TG(18:1(11Z)/18:4(6Z,9Z,12Z,15Z)/22:6(4Z,7Z,10Z,13Z,16Z,19Z)); enzyme: Diacylglycerol O-acyltransferase 1 (Dgat1)

Linked pathways
Glycolysis via Dihydroxyacetone phosphate

Proteins
Diacylglycerol O-acyltransferase 1 (Dgat1, Q9Z2A7); Glycerol-3-phosphate acyltransferase 1, mitochondrial (Gpam, Q61586); Phosphatidate phosphatase LPIN1 (Lpin1, Q91ZP3); 1-acyl-sn-glycerol-3-phosphate acyltransferase beta (Agpat2, Q8K3K7); Glycerol-3-phosphate dehydrogenase [NAD(+)], cytoplasmic (Gpd1, P13707)

Metabolites
Coenzyme A; DG(18:1(11Z)/18:4(6Z,9Z,12Z,15Z)/0:0); Dihydroxyacetone phosphate; Docosahexaenoyl-CoA; Glycerol 3-phosphate; Hydrogen Ion; LPA(18:1(11Z)/0:0); NAD; NADH; PA(18:1(11Z)/18:4(6Z,9Z,12Z,15Z)); Phosphate; Stearidonoyl-CoA; TG(18:1(11Z)/18:4(6Z,9Z,12Z,15Z)/22:6(4Z,7Z,10Z,13Z,16Z,19Z)); Water; cis-Vaccenoyl-CoA